One subsystem of Stanieria-Cyanosphaera (paromita98/RECONSTRUCTION-OF-GENOME-SCALE-METABOLIC-MODEL), a genome-scale metabolic model of Stanieria cyanosphaera: 4 reactions and 1 gene.

1. D-fructose-1,6-bisphosphate D-glyceraldehyde-3-phosphate-lyase (glycerone-phosphate-forming), EC 4.1.2.13, 4.1.2.7
   D-fructose-1,6-bisphosphate <=> Glycerone-phosphate + Glyceraldehyde3-phosphate  (cytosol)
   Genes: NC_019748_1_4813923_4814960
   KEGG R01068; MetaNetX MNXR99459

2. Sedoheptulose 1,7-bisphosphate D-glyceraldehyde-3-phosphate-lyase, EC 4.1.2.13, 4.1.2.7
   Sedoheptulose 1,7-bisphosphate <=> Glycerone-phosphate + D-Erythrose4-phosphate  (cytosol)
   Genes: NC_019748_1_4813923_4814960
   KEGG R01829; MetaNetX MNXR99461

3. D-Fructose 1-phosphate D-glyceraldehyde-3-phosphate-lyase, EC 4.1.2.13, 4.1.2.7
   D-fructose-1-phosphate <=> Glycerone-phosphate + D-Glyceraldehyde  (cytosol)
   Genes: NC_019748_1_4813923_4814960
   KEGG R02568; MetaNetX MNXR99460

4. beta-D-fructose-1,6-bisphosphate D-glyceraldehyde-3-phosphate-lyase (glycerone-phosphate-forming), EC 4.1.2.13, 4.1.2.7
   1,6-di-O-phosphonato-beta-D-fructofuranose <=> Glycerone-phosphate + Glyceraldehyde3-phosphate  (cytosol)
   Genes: NC_019748_1_4813923_4814960

Subsystem: sedoheptulose bisphosphate bypass